AGORA2 Staphylococcus warneri SG1: Inositol phosphate metabolism
Organism: Staphylococcus warneri SG1
3 reactions and 1 gene.

- H2O + 1D-myo-inositol 1-phosphate(2-) -> myo-inositol + phosphate in the cytosol. Myo-Inositol 1-Phosphatase (EC 3.1.3.25), encoded by g.31042.CDS.1800. Rhea 27673; KEGG R01185; MetaNetX MNXR101570.
- H2O + 1D-myo-inositol 3-phosphate(2-) -> myo-inositol + phosphate in the cytosol. Myo-Inositol 3-Phosphatase (EC 3.1.3.25), encoded by g.31042.CDS.1800. Rhea 30742; KEGG R01187; MetaNetX MNXR101574.
- H2O + 1D-myo-inositol 4-phosphate(2-) -> myo-inositol + phosphate in the cytosol. Myo-Inositol 4-Phosphatase (EC 3.1.3.25), encoded by g.31042.CDS.1800. Rhea 30738; KEGG R01186; MetaNetX MNXR101579.